AGORA2 Escherichia coli ARS4 2123: Fatty acid biosynthesis
Organism: Escherichia coli ARS4 2123
3 reactions and 2 genes.

- 3-Hydroxy-OPC4-CoA + NAD+ <=> 3-Oxo-OPC4-CoA + H+ + NADH in the cytosol. 3-Hydroxy-OPC4-CoA :NAD+ Oxidoreductase, encoded by ECARS42123_RS03285 or ECARS42123_RS10800.
- 3-Hydroxy-OPC6-CoA + NAD+ <=> 3-Oxo-OPC6-CoA + H+ + NADH in the cytosol. 3-Hydroxy-OPC6-CoA:NAD+ Oxidoreductase, encoded by ECARS42123_RS03285 or ECARS42123_RS10800.
- 3-Hydroxy-OPC8-CoA + NAD+ <=> 3-Oxo-OPC8-CoA + H+ + NADH in the cytosol. 3-Hydroxy-OPC8-CoA:NAD+ Oxidoreductase, encoded by ECARS42123_RS10800 or ECARS42123_RS03285.